Mergem of  translated to metanetx (mergem v1.1.0) (natJimenez/eukaryo_methods): propanoyl CoA degradation I
Organism: an organism or community that the file does not name
3 reactions and 4 genes.

1. methylmalonyl-CoA epimerase
   (R)-methylmalonyl-CoA ⇌ (S)-methylmalonyl-CoA  (cytosol)
   Genes: gp_EGW__ZERO____ZERO____THREE____THREE____ZERO______FOUR____SIX______ONE__

2. propionyl-CoA carboxylase
   ATP + propanoyl-CoA + hydrogencarbonate ⇌ H+ + (S)-methylmalonyl-CoA + phosphate + ADP  (cytosol)
   Genes: gp_EGW__ZERO____NINE____THREE____SIX____SIX______FOUR____SIX______ONE__ or gp_EGV__NINE____SIX____SEVEN____ZERO____FOUR______FOUR____SIX______ONE__

3. methylmalonyl-CoA mutase
   (R)-methylmalonyl-CoA ⇌ succinyl-CoA  (cytosol)
   Genes: gp_EGW__ZERO____THREE____ZERO____NINE____TWO______FOUR____SIX______ONE__